# Quorum sensing - Treponema pallidum subsp. pallidum Sea 81-4
KEGG pathway tpas02024
Organism: Treponema pallidum subsp. pallidum Sea 81-4 (Prokaryotes > Bacteria > Spirochaetota > Treponema)
Genes are placed on KEGG's reference pathway by orthology. The organism may not use every step.
Only part of this genome's gene assignments is listed here.
Class: Cellular Processes > Cellular community - prokaryotes

Genes:
* TPSea814_000145: long-chain-fatty-acid--CoA ligase [K01897; EC 6.2.1.3]
* TPSea814_000379: preprotein translocase subunit SecA [K03070; EC 7.4.2.8]
* secE (TPSea814_000235): preprotein translocase subunit SecE [K03073]
* secG (TPSea814_000536): preprotein translocase subunit SecG [K03075]
* secY (TPSea814_000208): preprotein translocase subunit SecY [K03076]
* TPSea814_000416: signal recognition particle protein [K03106; EC 3.6.5.4]
